# 2-Oxocarboxylic acid metabolism - Campylobacter fetus subsp. fetus 04/554
KEGG pathway cft01210
Organism: Campylobacter fetus subsp. fetus 04/554 (Prokaryotes > Bacteria > Campylobacterota > Campylobacter)
Projected from a reference pathway through KEGG orthologs, so not all of it need apply to this organism.
Class: Pathway map

Valine/isoleucine biosynthesis, pyruvate => valine / 2-oxobutanoate => isoleucine (module M00019, complete in this genome)
Step 1: Pyruvate => (S)-2-Acetolactate. (S)-2-Acetolactate + CO2 <=> 2 Pyruvate (R00226, EC 2.2.1.6). Catalysed by acetolactate synthase I/II/III large subunit: ilvI (CFF04554_0822); acetolactate synthase I/III small subunit: ilvH (CFF04554_0823).
Step 2: (S)-2-Acetolactate <=> 3-Hydroxy-3-methyl-2-oxobutanoic acid (R05071, EC 1.1.1.86). Catalysed by ketol-acid reductoisomerase: ilvC (CFF04554_1154).
Step 3: 3-Hydroxy-3-methyl-2-oxobutanoic acid => (R)-2,3-Dihydroxy-3-methylbutanoate. (R)-2,3-Dihydroxy-3-methylbutanoate + NADP+ <=> 3-Hydroxy-3-methyl-2-oxobutanoic acid + NADPH + H+ (R04440, EC 1.1.1.86). Catalysed by ketol-acid reductoisomerase: ilvC.
* Alternative to steps 2-3: (S)-2-Acetolactate => (R)-2,3-Dihydroxy-3-methylbutanoate. (R)-2,3-Dihydroxy-3-methylbutanoate + NADP+ <=> (S)-2-Acetolactate + NADPH + H+ (R04439, EC 1.1.1.86). Catalysed by ketol-acid reductoisomerase: ilvC.
Step 4: (R)-2,3-Dihydroxy-3-methylbutanoate => 3-Methyl-2-oxobutanoic acid. (R)-2,3-Dihydroxy-3-methylbutanoate <=> 3-Methyl-2-oxobutanoic acid + H2O (R04441, EC 4.2.1.9). Catalysed by dihydroxy-acid dehydratase: ilvD (CFF04554_1748).
Step 5: 3-Methyl-2-oxobutanoic acid <=> L-Valine. L-Valine + 2-Oxoglutarate <=> 3-Methyl-2-oxobutanoic acid + L-Glutamate (R01214, EC 2.6.1.42). Catalysed by branched-chain amino acid aminotransferase: ilvE (CFF04554_0302).
Step 6: New starting compound: 2-Oxobutanoate => (S)-2-Aceto-2-hydroxybutanoate. Pyruvate + 2-Oxobutanoate <=> (S)-2-Aceto-2-hydroxybutanoate + CO2 (R08648, EC 2.2.1.6). Catalysed by acetolactate synthase I/II/III large subunit: ilvI; acetolactate synthase I/III small subunit: ilvH.
Step 7: (S)-2-Aceto-2-hydroxybutanoate <=> (R)-3-Hydroxy-3-methyl-2-oxopentanoate (R05069, EC 1.1.1.86). Catalysed by ketol-acid reductoisomerase: ilvC.
Step 8: (R)-3-Hydroxy-3-methyl-2-oxopentanoate => (R)-2,3-Dihydroxy-3-methylpentanoate. (R)-2,3-Dihydroxy-3-methylpentanoate + NADP+ <=> (R)-3-Hydroxy-3-methyl-2-oxopentanoate + NADPH + H+ (R05068, EC 1.1.1.86). Catalysed by ketol-acid reductoisomerase: ilvC.
Step 9: (R)-2,3-Dihydroxy-3-methylpentanoate => (S)-3-Methyl-2-oxopentanoic acid. (R)-2,3-Dihydroxy-3-methylpentanoate <=> (S)-3-Methyl-2-oxopentanoic acid + H2O (R05070, EC 4.2.1.9). Catalysed by dihydroxy-acid dehydratase: ilvD.
Step 10: (S)-3-Methyl-2-oxopentanoic acid <=> L-Isoleucine. L-Isoleucine + 2-Oxoglutarate <=> (S)-3-Methyl-2-oxopentanoic acid + L-Glutamate (R02199, EC 2.6.1.42). Catalysed by branched-chain amino acid aminotransferase: ilvE.

Citrate cycle, first carbon oxidation, oxaloacetate => 2-oxoglutarate (module M00010, complete in this genome)
Step 1: Oxaloacetate + Acetyl-CoA => Citrate. Citrate + CoA <=> Acetyl-CoA + H2O + Oxaloacetate (R00351, EC 2.3.3.1). Catalysed by citrate synthase: gltA (CFF04554_0179).
Step 2: Citrate => Isocitrate. Citrate <=> cis-Aconitate + H2O (R01325, EC 4.2.1.3). Catalysed by aconitate hydratase 2 / 2-methylisocitrate dehydratase: acnB (CFF04554_0987). Then: Isocitrate <=> cis-Aconitate + H2O (R01900, EC 4.2.1.3). Catalysed by aconitate hydratase 2 / 2-methylisocitrate dehydratase: acnB. Alternatively: Citrate <=> Isocitrate (R01324, EC 4.2.1.3). Catalysed by aconitate hydratase 2 / 2-methylisocitrate dehydratase: acnB.
Step 3: Isocitrate => 2-Oxoglutarate. Isocitrate + NADP+ <=> Oxalosuccinate + NADPH + H+ (R01899, EC 1.1.1.42). Catalysed by isocitrate dehydrogenase: icd (CFF04554_0914). Then: Oxalosuccinate <=> 2-Oxoglutarate + CO2 (R00268, EC 1.1.1.42). Catalysed by isocitrate dehydrogenase: icd. Alternatively: Isocitrate + NADP+ <=> 2-Oxoglutarate + CO2 + NADPH + H+ (R00267, EC 1.1.1.42). Catalysed by isocitrate dehydrogenase: icd.

Ornithine biosynthesis, glutamate => ornithine (module M00028, complete in this genome)
Step 1: L-Glutamate => N-Acetyl-L-glutamate. Acetyl-CoA + L-Glutamate <=> CoA + N-Acetyl-L-glutamate (R00259, EC 2.3.1.1). Catalysed by amino-acid N-acetyltransferase: CFF04554_1211; glutamate N-acetyltransferase / amino-acid N-acetyltransferase: argJ (CFF04554_0971).
Step 2: N-Acetyl-L-glutamate => N-Acetyl-L-glutamate 5-phosphate. ATP + N-Acetyl-L-glutamate <=> ADP + N-Acetyl-L-glutamate 5-phosphate (R02649, EC 2.7.2.8). Catalysed by acetylglutamate kinase: argB (CFF04554_1067).
Step 3: N-Acetyl-L-glutamate 5-phosphate => N-Acetyl-L-glutamate 5-semialdehyde. N-Acetyl-L-glutamate 5-semialdehyde + Orthophosphate + NADP+ <=> N-Acetyl-L-glutamate 5-phosphate + NADPH + H+ (R03443, EC 1.2.1.38). Catalysed by N-acetyl-gamma-glutamyl-phosphate reductase: argC (CFF04554_0328).
Step 4: N-Acetyl-L-glutamate 5-semialdehyde => N-Acetylornithine. N-Acetylornithine + 2-Oxoglutarate <=> N-Acetyl-L-glutamate 5-semialdehyde + L-Glutamate (R02283, EC 2.6.1.11). Catalysed by acetylornithine/N-succinyldiaminopimelate aminotransferase: argD (CFF04554_0926).
Step 5: N-Acetylornithine => L-Ornithine. N-Acetylornithine + L-Glutamate <=> L-Ornithine + N-Acetyl-L-glutamate (R02282, EC 2.3.1.35). Catalysed by glutamate N-acetyltransferase / amino-acid N-acetyltransferase: argJ.

Leucine biosynthesis, 2-oxoisovalerate => 2-oxoisocaproate (module M00432, complete in this genome)
Step 1: 3-Methyl-2-oxobutanoic acid + Acetyl-CoA => alpha-Isopropylmalate. alpha-Isopropylmalate + CoA <=> Acetyl-CoA + 3-Methyl-2-oxobutanoic acid + H2O (R01213, EC 2.3.3.13). Catalysed by 2-isopropylmalate synthase: CFF04554_0699, leuA (CFF04554_1361).
Step 2: alpha-Isopropylmalate => (2R,3S)-3-Isopropylmalate. alpha-Isopropylmalate <=> 2-Isopropylmaleate + H2O (R03968, EC 4.2.1.33). Catalysed by 3-isopropylmalate/(R)-2-methylmalate dehydratase large subunit: leuC (CFF04554_0196); 3-isopropylmalate/(R)-2-methylmalate dehydratase small subunit: leuD (CFF04554_1010). Then: (2R,3S)-3-Isopropylmalate <=> 2-Isopropylmaleate + H2O (R04001, EC 4.2.1.33). Catalysed by 3-isopropylmalate/(R)-2-methylmalate dehydratase large subunit: leuC; 3-isopropylmalate/(R)-2-methylmalate dehydratase small subunit: leuD.
Step 3: (2R,3S)-3-Isopropylmalate => 4-Methyl-2-oxopentanoate. (2R,3S)-3-Isopropylmalate + NAD+ <=> (2S)-2-Isopropyl-3-oxosuccinate + NADH + H+ (R04426, EC 1.1.1.85). Catalysed by 3-isopropylmalate dehydrogenase: leuB (CFF04554_1009). Then: 4-Methyl-2-oxopentanoate + CO2 <=> (2S)-2-Isopropyl-3-oxosuccinate (R01652). Non-enzymatic.

Isoleucine biosynthesis, pyruvate => 2-oxobutanoate (module M00535, partly present)
Step 1: Pyruvate => (R)-2-Methylmalate. Reaction R07399. No gene is listed for this step.
Step 2: (R)-2-Methylmalate => 2-Methylmaleate. (R)-2-Methylmalate <=> 2-Methylmaleate + H2O (R03896, EC 4.2.1.35). Catalysed by 3-isopropylmalate/(R)-2-methylmalate dehydratase large subunit: leuC; 3-isopropylmalate/(R)-2-methylmalate dehydratase small subunit: leuD.
Step 3: 2-Methylmaleate => D-erythro-3-Methylmalate. 2-Methylmaleate + H2O <=> D-erythro-3-Methylmalate (R03898, EC 4.2.1.35). Catalysed by 3-isopropylmalate/(R)-2-methylmalate dehydratase large subunit: leuC; 3-isopropylmalate/(R)-2-methylmalate dehydratase small subunit: leuD.
Step 4: D-erythro-3-Methylmalate => 2-Oxobutanoate. 2-Oxobutanoate + CO2 + NADH + H+ <=> D-erythro-3-Methylmalate + NAD+ (R00994, EC 1.1.1.85). Catalysed by 3-isopropylmalate dehydrogenase: leuB.

Further reactions
* L-Aspartate => 4-Phospho-L-aspartate. ATP + L-Aspartate <=> ADP + 4-Phospho-L-aspartate (R00480, EC 2.7.2.4). Catalysed by aspartate kinase: lysC (CFF04554_1143).
* 4-Phospho-L-aspartate => L-Aspartate 4-semialdehyde. L-Aspartate 4-semialdehyde + Orthophosphate + NADP+ <=> 4-Phospho-L-aspartate + NADPH + H+ (R02291, EC 1.2.1.11). Catalysed by aspartate-semialdehyde dehydrogenase: asd (CFF04554_1474).
* Links 2-Oxoglutarate + L-Phenylalanine and L-Glutamate + Phenylpyruvate. L-Phenylalanine + 2-Oxoglutarate <=> Phenylpyruvate + L-Glutamate (R00694, EC 2.6.1.1). Catalysed by aspartate aminotransferase: aspB (CFF04554_0900).
* Links 2-Oxoglutarate + L-Tyrosine and L-Glutamate + 3-(4-Hydroxyphenyl)pyruvate. L-Tyrosine + 2-Oxoglutarate <=> 3-(4-Hydroxyphenyl)pyruvate + L-Glutamate (R00734, EC 2.6.1.1). Catalysed by aspartate aminotransferase: aspB.
* 2-Oxoglutarate => Succinyl-CoA. 2 Reduced ferredoxin + Succinyl-CoA + CO2 + 2 H+ <=> 2 Oxidized ferredoxin + 2-Oxoglutarate + CoA (R01197, EC 1.2.7.11, 1.2.7.3). Catalysed by 2-oxoglutarate/2-oxoacid ferredoxin oxidoreductase subunit alpha: oorA (CFF04554_0909); 2-oxoglutarate/2-oxoacid ferredoxin oxidoreductase subunit beta: oorB (CFF04554_0908); 2-oxoglutarate ferredoxin oxidoreductase subunit delta: oorD (CFF04554_0910); 2-oxoglutarate ferredoxin oxidoreductase subunit gamma: oorC (CFF04554_0907).
* Pyruvate => Acetyl-CoA. 2 Reduced ferredoxin + Acetyl-CoA + CO2 + 2 H+ <=> 2 Oxidized ferredoxin + Pyruvate + CoA (R01196, EC 1.2.7.1, 1.2.7.11). Catalysed by 2-oxoglutarate/2-oxoacid ferredoxin oxidoreductase subunit alpha: oorA; 2-oxoglutarate/2-oxoacid ferredoxin oxidoreductase subunit beta: oorB; pyruvate-ferredoxin/flavodoxin oxidoreductase: por (CFF04554_0391).
* Pyruvate => Acetyl-CoA. Pyruvate + CoA + Oxidized flavodoxin <=> Acetyl-CoA + CO2 + Reduced flavodoxin (R10866, EC 1.2.8.1). Catalysed by pyruvate-ferredoxin/flavodoxin oxidoreductase: por.
* 2-Oxobutanoate <=> (S)-2-Aminobutanoate. (S)-2-Aminobutanoate + 2-Oxoglutarate <=> 2-Oxobutanoate + L-Glutamate (R10991, EC 2.6.1.42). Catalysed by branched-chain amino acid aminotransferase: ilvE.
* Oxaloacetate <=> L-Aspartate. L-Aspartate + 2-Oxoglutarate <=> Oxaloacetate + L-Glutamate (R00355, EC 2.6.1.1). Catalysed by aspartate aminotransferase: aspB.
* alpha-Isopropylmalate => (2R,3S)-3-Isopropylmalate. (2R,3S)-3-Isopropylmalate <=> alpha-Isopropylmalate (R10170, EC 4.2.1.33). Catalysed by 3-isopropylmalate/(R)-2-methylmalate dehydratase large subunit: leuC; 3-isopropylmalate/(R)-2-methylmalate dehydratase small subunit: leuD.
* (2R,3S)-3-Isopropylmalate => 4-Methyl-2-oxopentanoate. (2R,3S)-3-Isopropylmalate + NAD+ <=> 4-Methyl-2-oxopentanoate + CO2 + NADH + H+ (R10052, EC 1.1.1.85). Catalysed by 3-isopropylmalate dehydrogenase: leuB.
* 4-Methyl-2-oxopentanoate <=> L-Leucine. L-Leucine + 2-Oxoglutarate <=> 4-Methyl-2-oxopentanoate + L-Glutamate (R01090, EC 2.6.1.42). Catalysed by branched-chain amino acid aminotransferase: ilvE.
* 2-(2'-Methylthio)ethylmalic acid <=> 3-(2'-Methylthio)ethylmalic acid (R08620, EC 4.2.1.170). Catalysed by 3-isopropylmalate/(R)-2-methylmalate dehydratase large subunit: leuC.
* Links 2-Oxo-5-methylthiopentanoic acid and Homomethionine. 2-Oxo-5-methylthiopentanoic acid + L-Amino acid <=> Homomethionine + 2-Oxo acid (R08622, EC 2.6.1.-). Catalysed by branched-chain amino acid aminotransferase: ilvE.
* 2-(3'-Methylthio)propylmalic acid <=> 3-(3'-Methylthio)propylmalic acid (R08624, EC 4.2.1.170). Catalysed by 3-isopropylmalate/(R)-2-methylmalate dehydratase large subunit: leuC.
* Links 2-Oxo-6-methylthiohexanoic acid and Dihomomethionine. 2-Oxo-6-methylthiohexanoic acid + L-Amino acid <=> Dihomomethionine + 2-Oxo acid (R08626, EC 2.6.1.-). Catalysed by branched-chain amino acid aminotransferase: ilvE.
* 2-(4'-Methylthio)butylmalic acid <=> 3-(4'-Methylthio)butylmalic acid (R08628, EC 4.2.1.170). Catalysed by 3-isopropylmalate/(R)-2-methylmalate dehydratase large subunit: leuC.
* 2-(5'-Methylthio)pentylmalic acid <=> 3-(5'-Methylthio)pentylmalic acid (R08634, EC 4.2.1.170). Catalysed by 3-isopropylmalate/(R)-2-methylmalate dehydratase large subunit: leuC.
* 2-(6'-Methylthio)hexylmalic acid <=> 3-(6'-Methylthio)hexylmalic acid (R08641, EC 4.2.1.170). Catalysed by 3-isopropylmalate/(R)-2-methylmalate dehydratase large subunit: leuC.
* 2-(7'-Methylthio)heptylmalic acid <=> 3-(7'-Methylthio)heptylmalic acid (R08645, EC 4.2.1.170). Catalysed by 3-isopropylmalate/(R)-2-methylmalate dehydratase large subunit: leuC.

Modules complete in this genome
* Valine/isoleucine biosynthesis, pyruvate => valine / 2-oxobutanoate => isoleucine (M00019)
* Ornithine biosynthesis, glutamate => ornithine (M00028)
* Citrate cycle, first carbon oxidation, oxaloacetate => 2-oxoglutarate (M00010)
* Leucine biosynthesis, 2-oxoisovalerate => 2-oxoisocaproate (M00432)
* Pyruvate oxidation, pyruvate => acetyl-CoA (M00307)
